One subsystem of 2702.525 (emmamglass/bacterialvaginosis_interactions), a genome-scale metabolic model of Gardnerella vaginalis: 14 reactions and 9 genes.
The model file names no subsystems; reactions are grouped by the subsystem or pathway that their identifiers have in BiGG, VMH, KEGG or MetaCyc, so a group may be only a fragment of its pathway.
Gene identifiers with a prefix, such as lpil:LIP_0154, appear to be sequence matches in KEGG and can belong to other species.

- 5-Formyltetrahydrofolate + ATP => ADP + Phosphate + 5-10-Methenyltetrahydrofolate in the cytosol. 5-Formyltetrahydrofolate Cyclo-Ligase (EC 6.3.3.2), encoded by lpil:LIP_0154.
- H+ + 10-Formyltetrahydrofolate <=> 5-10-Methenyltetrahydrofolate + H2O in the cytosol. Methenyltetrahydrofolate Cyclohydrolase (EC 3.5.4.9), encoded by gvg:HMPREF0421_20985.
- NADPH + 5-10-Methenyltetrahydrofolate <=> 5-10-Methylenetetrahydrofolate + NADP in the cytosol. Methylenetetrahydrofolate Dehydrogenase (Nadp+) (EC 1.5.1.5), encoded by gvg:HMPREF0421_20985.
- NADH + H+ + 5-10-Methylenetetrahydrofolate <=> NAD + 5-Methyltetrahydrofolate in the cytosol. 5-Methyltetrahydrofolate:Nad+ Oxidoreductase (EC 1.5.1.20), encoded by gvh:HMPREF9231_0818.
- NADPH + H+ + 5-10-Methylenetetrahydrofolate <=> NADP + 5-Methyltetrahydrofolate in the cytosol. 5,10-methylenetetrahydrofolate reductase (FADH)-(NADP) (EC 1.5.1.20), encoded by gvh:HMPREF9231_0818.
- 2 H+ + Tetrahydrofolate + N-Formyl-GAR <=> H2O + 5-10-Methenyltetrahydrofolate + GAR in the cytosol. N2-Formyl-N1-(5-phospho-D-ribosyl)glycinamide formyltransferase (EC 2.1.2.2), encoded by gvh:HMPREF9231_0696.
- 10-Formyltetrahydrofolate + L-Methionyl-tRNA <=> Tetrahydrofolate + N-Formylmethionyl-tRNA + H+ in the cytosol. 10-Formyltetrahydrofolate:L-methionyl-tRNA N-formyltransferase (EC 2.1.2.9), encoded by tmr:Tmar_0918 or gvh:HMPREF9231_0777 or thep:DYI95_004580.
- Folate + 2 NADPH + 2 H+ <=> 2 NADP + Tetrahydrofolate in the cytosol. 5,6,7,8-Tetrahydrofolate:Nadp+ Oxidoreductase (EC 1.5.1.3), encoded by gvg:HMPREF0421_20548.
- NADP + Tetrahydrofolate <=> NADPH + H+ + Dihydrofolate in the cytosol. 5,6,7,8-tetrahydrofolate:NADP+ oxidoreductase (EC 1.5.1.3), encoded by gvg:HMPREF0421_20548.
- NAD + Dihydrofolate <=> NADH + H+ + Folate in the cytosol. Dihydrofolate:NAD+ oxidoreductase (EC 1.5.1.3), encoded by gvg:HMPREF0421_20548.
- 2 NAD + Tetrahydrofolate <=> 2 NADH + 2 H+ + Folate in the cytosol. 5,6,7,8-Tetrahydrofolate:NAD+ oxidoreductase (EC 1.5.1.3), encoded by gvg:HMPREF0421_20548.
- NADP + Dihydrofolate <=> NADPH + H+ + Folate in the cytosol. Dihydrofolate:NADP+ oxidoreductase (EC 1.5.1.3), encoded by gvg:HMPREF0421_20548.
- NADH + H+ + Dihydrofolate <=> NAD + Tetrahydrofolate in the cytosol. 5,6,7,8-Tetrahydrofolate:NAD+ oxidoreductase (EC 1.5.1.3), encoded by gvg:HMPREF0421_20548.
- ATP + Formate + Tetrahydrofolate <=> ADP + Phosphate + 10-Formyltetrahydrofolate in the cytosol. Formate--Tetrahydrofolate Ligase (EC 6.3.4.3), encoded by gvg:HMPREF0421_20275.

Genes: tmr:Tmar_0918, gvh:HMPREF9231_0777, thep:DYI95_004580, gvg:HMPREF0421_20985, gvg:HMPREF0421_20548, lpil:LIP_0154, gvh:HMPREF9231_0818, gvg:HMPREF0421_20275, gvh:HMPREF9231_0696

Subsystem: One carbon pool by folate